Path2Models BMID000000140740: Porphyrin and chlorophyll metabolism
Organism: Burkholderia mallei (strain NCTC 10229)
57 reactions and 71 genes.
The model assigns no subsystems; reactions are grouped by the KEGG pathway of their KEGG reaction, so a group may be only a fragment of its pathway. Arrows are two-way because the pipeline did not curate directions.

reaction | equation | compartment | EC | gene rule | PMID
Bilirubin:oxygen oxidoreductase | 2 H2O + 2 biliverdin(2-) ⇌ dioxygen + 2 bilirubin(2-) | intracellular | 1.3.3.5 | BMA10229_A1016 | -
Coproporphyrinogen:oxygen oxidoreductase(decarboxylating) | 2 H(+) + dioxygen + coproporphyrinogen III(4-) ⇌ 2 CO(2) + 2 H2O + protoporphyrinogen(2-) | intracellular | 1.3.3.3 | BMA10229_A0794 or BMA10229_A2571 or BMA10229_A2644 or BMA10229_A2893 or MetaCyc_GJI8_2571_MONOMER or MetaCyc_GJI8_2644_MONOMER or MetaCyc_GJI8_2893_MONOMER or MetaCyc_GJI8_794_MONOMER | -
coproporphyrinogen-III:S-adenosyl-L-methionine oxidoreductase(decarboxylating) | 2 CO(2) + 2 5'-deoxyadenosine + protoporphyrinogen(2-) + 2 L-methionine zwitterion ⇌ 2 S-adenosyl-L-methionine + coproporphyrinogen III(4-) | intracellular | 1.3.99.22 | BMA10229_A2571 or BMA10229_A2644 or BMA10229_A2893 or BMA10229_A0794 or MetaCyc_GJI8_2571_MONOMER or MetaCyc_GJI8_2644_MONOMER or MetaCyc_GJI8_2893_MONOMER | -
S-adenosyl-L-methionine:uroporphyrin-III C-methyltransferase | H(+) + 2 S-adenosyl-L-homocysteine + dihydrosirohydrochlorin ⇌ 2 S-adenosyl-L-methionine + uroporphyrinogen III(8-) | intracellular | 2.1.1.107 | BMA10229_0334 or BMA10229_A2942 or BMA10229_A3001 | -
S-adenosyl-L-methionine:cobalt-factor-II C20-methyltransferase | H(+) + S-adenosyl-L-homocysteine + cobalt-factor III ⇌ S-adenosyl-L-methionine + cobalt-sirohydrochlorin | intracellular | 2.1.1.151 | BMA10229_A0266 | -
R05809 | S-adenosyl-L-homocysteine + cobalt-precorrin 4 ⇌ S-adenosyl-L-methionine + cobalt-precorrin 3 | intracellular | 2.1.1.131 | BMA10229_A0267 | -
cobalt-precorrin-4 methyltransferase | H(+) + S-adenosyl-L-homocysteine + cobalt-precorrin 5 ⇌ S-adenosyl-L-methionine + cobalt-precorrin 4 | intracellular | 2.1.1.133 | BMA10229_A0259 | -
S-adenosyl-L-methionine:precorrin-4 C20-methyltransferase | H(+) + precorrin-3A(7-) + S-adenosyl-L-homocysteine ⇌ S-adenosyl-L-methionine + dihydrosirohydrochlorin | intracellular | 2.1.1.130 | BMA10229_A0266 | -
S-adenosyl-L-methionine:precorrin-3B C17-methyltransferase | 2 H(+) + precorrin-4(8-) + S-adenosyl-L-homocysteine ⇌ precorrin-3B(7-) + S-adenosyl-L-methionine | intracellular | 2.1.1.131 | BMA10229_A0267 | -
S-adenosyl-L-methionine:precorrin-4 C11 methyltransferase | H(+) + precorrin-5(8-) + S-adenosyl-L-homocysteine ⇌ precorrin-4(8-) + S-adenosyl-L-methionine | intracellular | 2.1.1.133 | BMA10229_A0259 or MetaCyc_GJI8_259_MONOMER | -
S-Adenosyl-L-methionine:1-precorrin-6Y C5,15-methyltransferase (C-12-decarboxylating) | 2 H(+) + CO(2) + precorrin-8X(7-) + 2 S-adenosyl-L-homocysteine ⇌ 2 S-adenosyl-L-methionine + precorrin-6B | intracellular | 2.1.1.132 | BMA10229_A0262 or MetaCyc_GJI8_262_MONOMER | -
S-adenosyl-L-methionine:cobalt-precorrin-5B (C1)-methyltransferase | 2 H(+) + S-adenosyl-L-homocysteine + cobalt-precorrin-6A ⇌ S-adenosyl-L-methionine + Cobalt-precorrin 5B | intracellular | 2.1.1.195 | BMA10229_A0261 | -
cobalt-precorrin 5A acylhydrolase | H(+) + acetaldehyde + Cobalt-precorrin 5B ⇌ 2 H(+) + H2O + cobalt-precorrin 5 | intracellular | 3.7.1.12 | BMA10229_A0267 or BMA10229_A0280 | -
S-adenosyl-L-methionine:magnesium-protoporphyrin-IX O-methyltransferase | S-adenosyl-L-homocysteine + magnesium-protoporphyrin IX 13-monomethyl ester ⇌ S-adenosyl-L-methionine + Mg-protoporphyrin | intracellular | 2.1.1.11 | - | -
Magnesium-protoporphyrin IX chelatase | H2O + ATP + Mg(2+) + Protoporphyrin ⇌ 3 H(+) + ADP + phosphate + Mg-protoporphyrin | intracellular | 6.6.1.1 | BMA10229_A0275 or MetaCyc_GJI8_274_MONOMER or MetaCyc_GJI8_275_MONOMER | -
precorrin-6Y:NADP+ oxidoreductase | H(+) + H(+) + precorrin-6A + NADPH ⇌ NADP(+) + precorrin-6B | intracellular | 1.3.1.54 | BMA10229_A0260 | -
L-glutamate-semialdehyde: NADP+ oxidoreductase(L-glutamyl-tRNA(Glu)-forming) | H(+) + NADPH + L-glutamyl-tRNA(Glu) ⇌ (S)-4-amino-5-oxopentanoic acid zwitterion + NADP(+) + tRNA(Glu) | intracellular | 1.2.1.70 | BMA10229_0971 or MetaCyc_GJI8_4379_MONOMER | -
(S)-4-Amino-5-oxopentanoate 4,5-aminomutase | 5-aminolevulinate ⇌ (S)-4-amino-5-oxopentanoic acid zwitterion | intracellular | 5.4.3.8 | BMA10229_1272 or BMA10229_A2601 or MetaCyc_GJI8_2601_MONOMER | -
R05812 | H(+) + cobalt-precorrin-6A + NADPH ⇌ NADP(+) + cobalt-dihydro-precorrin 6 | intracellular | 1.3.1.54 | BMA10229_A0260 | -
magnesium-protoporphyrin-IX 13-monomethyl ester,NADPH:oxygen oxidoreductase (hydroxylating) | H2O + NADP(+) + 131-hydroxy-magnesium-protoporphyrin IX 13-monomethyl ester ⇌ H(+) + dioxygen + NADPH + magnesium-protoporphyrin IX 13-monomethyl ester | intracellular | 1.14.13.81 | - | -
protoporphyrinogen-IX:oxygen oxidoreductase | 3 hydrogen peroxide + Protoporphyrin ⇌ protoporphyrinogen(2-) + 3 dioxygen | intracellular | 1.3.3.4 | BMA10229_0286 or MetaCyc_GJI8_3694_MONOMER | -
precorrin-3A,NADH:oxygen oxidoreductase (20-hydroxylating) | H(+) + NADH(2-) + precorrin-3A(7-) + dioxygen ⇌ precorrin-3B(7-) + H2O + NAD(+) | intracellular | 1.14.13.83 | BMA10229_A0264 | -
magnesium-protoporphyrin-IX 13-monomethyl ester,NADPH:oxygen oxidoreductase (hydroxylating) | 2 H2O + NADP(+) + 131-oxo-magnesium-protoporphyrin IX 13-monomethyl ester ⇌ H(+) + dioxygen + NADPH + 131-hydroxy-magnesium-protoporphyrin IX 13-monomethyl ester | intracellular | 1.14.13.81 | - | -
magnesium-protoporphyrin-IX 13-monomethyl ester,NADPH:oxygen oxidoreductase (hydroxylating) | 2 H2O + NADP(+) + divinyl protochlorophyllide a ⇌ H(+) + dioxygen + NADPH + 131-oxo-magnesium-protoporphyrin IX 13-monomethyl ester | intracellular | 1.14.13.81 | - | -
protoporphyrinogen IX:menaquinone oxidoreductase | Protoporphyrin + 3 Menaquinol ⇌ protoporphyrinogen(2-) + 3 Menaquinone | intracellular | 1.3.5.3 | BMA10229_0286 | -
Chlorophyllide-a:NADP+ 7,8-oxidoreductase | H(+) + NADPH + monovinyl protochlorophyllide a ⇌ NADP(+) + chlorophyllide a | intracellular | 1.3.1.33 | - | -
ATP-dependent ferredoxin:protochlorophyllide-a 7,8-oxidoreductase | reduced ferredoxin + 2 ATP + chlorophyllide a ⇌ oxidized ferredoxin + 2 ADP + 2 phosphate + monovinyl protochlorophyllide a | intracellular | 1.3.7.7 | - | -
chlorophyllide-a:NADP+ oxidoreductase | H(+) + NADPH + divinyl protochlorophyllide a ⇌ NADP(+) + monovinyl protochlorophyllide a | intracellular | 1.3.1.33, 1.3.1.75 | - | -
L-glutamate:tRNA(Glu) ligase (AMP-forming) | ATP + L-glutamate + tRNA(Glu) ⇌ diphosphate(3-) + AMP + L-glutamyl-tRNA(Glu) | intracellular | 6.1.1.17, 6.1.1.24 | BMA10229_A3210 or MetaCyc_GJI8_3210_MONOMER | -
protoheme IX farnesyltransferase | H2O + heme b + Farnesyl diphosphate ⇌ diphosphate(3-) + ferroheme o | intracellular | 2.5.1.- | BMA10229_A1432 or MetaCyc_GJI8_1432_MONOMER | -
R07412 | ferroheme o ⇌ heme a | intracellular | - | BMA10229_A1431 | -
R05222 | H(+) + GTP + adenosylcobinamide phosphate(1-) ⇌ diphosphate(3-) + adenosylcobinamide-GDP | intracellular | 2.7.7.62 | BMA10229_A2970 or MetaCyc_GJI8_2970_MONOMER | -
R05223 | H(+) + GMP(3-) + adenosylcobalamin ⇌ adenosylcobinamide-GDP + alpha-ribazole | intracellular | 2.7.8.26 | BMA10229_A2963 or MetaCyc_GJI8_2963_MONOMER | -
R04594 | alpha-ribazole + phosphate ⇌ alpha-ribazole 5'-phosphate(2-) + H2O | intracellular | 3.1.3.73 | BMA10229_A2964 | -
Nicotinate-nucleotide:dimethylbenzimidazole phospho-D-ribosyltransferase | H(+) + alpha-ribazole 5'-phosphate(2-) + nicotinate ⇌ 5,6-dimethylbenzimidazole + nicotinate beta-D-ribonucleotide | intracellular | 2.4.2.21 | BMA10229_A2962 or MetaCyc_GJI8_2962_MONOMER | -
sirohydrochlorin cobalt-lyase | H(+) + cobalt-sirohydrochlorin ⇌ Co(2+) + sirohydrochlorin | intracellular | 4.99.1.3 | BMA10229_A2943 or MetaCyc_GJI8_2943_MONOMER | -
hydrogenobyrinic-acid-a,c-diamide:cobalt cobalt-ligase (ADP-forming) | H2O + ATP + Co(2+) + hydrogenobyrinate a,c-diamide ⇌ 3 H(+) + ADP + phosphate + cob(II)yrinic acid a,c diamide(4-) | intracellular | 6.6.1.2 | BMA10229_A0277 or MetaCyc_GJI8_277_MONOMER | -
cobyrinate:L-glutamine amido-ligase (ADP-forming) | 2 H(+) + 2 ADP + 2 L-glutamate + 2 phosphate + cob(II)yrinic acid a,c diamide(4-) ⇌ cob(II)yrinate(6-) + 2 H2O + 2 ATP + 2 L-glutamine zwitterion | intracellular | 6.3.5.11 | BMA10229_A0282 | -
R05814 | cob(II)yrinate(6-) ⇌ cobalt-precorrin-8X | intracellular | 5.4.1.2 | BMA10229_A0265 | -
R05224 | 2 H2O + 2 ATP + 2 L-glutamine zwitterion + hydrogenobyrinate ⇌ 2 H(+) + 2 ADP + 2 L-glutamate + 2 phosphate + hydrogenobyrinate a,c-diamide | intracellular | 6.3.5.9 | BMA10229_A0282 or MetaCyc_GJI8_282_MONOMER | -
R05225 | 4 H(+) + 4 ADP + adenosylcobyrate + 4 L-glutamate + 4 phosphate ⇌ adenosylcob(III)yrinate a,c-diamide + 4 H2O + 4 ATP + 4 L-glutamine zwitterion | intracellular | 6.3.5.10 | BMA10229_A2971 or MetaCyc_GJI8_2971_MONOMER | -
ATP:cob(I)yrinic acid-a,c-diamide Cobeta-adenosyltransferase | H(+) + ATP + Cob(I)yrinate a,c diamide ⇌ adenosylcob(III)yrinate a,c-diamide + triphosphate(4-) | intracellular | 2.5.1.17 | BMA10229_A0281 or BMA10229_A1194 | -
ATP:cobinamide Cobeta-adenosyltransferase | H(+) + cob(I)inamide + ATP ⇌ triphosphate(4-) + adenosylcobinamide | intracellular | 2.5.1.17 | BMA10229_A0281 or BMA10229_A1194 or MetaCyc_GJI8_1194_MONOMER or MetaCyc_GJI8_281_MONOMER | -
R05221 | H(+) + ADP + adenosylcobinamide phosphate(1-) ⇌ ATP + adenosylcobinamide | intracellular | 2.7.1.156 | BMA10229_A2970 or MetaCyc_GJI8_2970_MONOMER | -
R06558 | H(+) + GTP + adenosylcobinamide ⇌ H(+) + GDP(2-) + adenosylcobinamide phosphate(1-) | intracellular | 2.7.1.156 | BMA10229_A2970 | -
adenosylcobyric acid:(R)-1-aminopropan-2-yl phosphate ligase | H(+) + ADP + adenosylcobinamide phosphate(1-) + phosphate ⇌ (R)-1-ammoniopropan-2-yl phosphate(1-) + ATP + adenosylcobyrate | intracellular | 6.3.1.10 | BMA10229_A0912 or BMA10229_A2968 or BMA10229_A2969 or MetaCyc_GJI8_2969_MONOMER | -
adenosylcobyric acid:(R)-1-aminopropan-2-ol ligase (ADP-forming) | H(+) + adenosylcobinamide + ADP + phosphate ⇌ (2R)-2-hydroxypropylammonium + ATP + adenosylcobyrate | intracellular | 6.3.1.10 | BMA10229_A0912 or BMA10229_A2968 or BMA10229_A2969 | -
adenosylcobinamide amidohydrolase | H2O + adenosylcobinamide ⇌ (2R)-2-hydroxypropylammonium + adenosylcobyrate | intracellular | 3.5.1.90 | BMA10229_A0912 or BMA10229_A2968 or BMA10229_A2969 | -
L-threonine-O-3-phosphate carboxy-lyase | H(+) + O-phosphonato-L-threonine(2-) ⇌ CO(2) + (R)-1-ammoniopropan-2-yl phosphate(1-) | intracellular | 4.1.1.81 | MetaCyc_GJI8_912_MONOMER or MetaCyc_GJI8_2968_MONOMER | -
Uroporphyrinogen-III carboxy-lyase | 4 H(+) + uroporphyrinogen III(8-) ⇌ 4 CO(2) + coproporphyrinogen III(4-) | intracellular | 4.1.1.37 | BMA10229_A1580 or MetaCyc_GJI8_1580_MONOMER | -
Uroporphyrinogen I carboxy-lyase | 4 H(+) + uroporphyrinogen I ⇌ 4 CO(2) + coproporphyrinogen I | intracellular | 4.1.1.37 | BMA10229_A1580 or MetaCyc_GJI8_1580_MONOMER | -
ATP:cob(I)alamin Co-beta-adenosyltransferase | H(+) + ATP + cob(I)alamin ⇌ triphosphate(4-) + adenosylcobalamin | intracellular | 2.5.1.17 | MetaCyc_GJI8_1194_MONOMER or MetaCyc_GJI8_281_MONOMER | -
Hydroxymethylbilane hydro-lyase(cyclizing) | H2O + uroporphyrinogen III(8-) ⇌ preuroporphyrinogen(8-) | intracellular | 4.2.1.75 | BMA10229_A3001 | -
porphobilinogen:(4-[2-carboxyethyl]-3-[carboxymethyl]pyrrol-2-yl)methyltransferase (hydrolysing) | H2O + 4 porphobilinogen(1-) ⇌ 4 NH4(+) + preuroporphyrinogen(8-) | intracellular | 2.5.1.61, 4.2.1.24, 4.3.1.8 | BMA10229_A3000 | -
protoheme ferro-lyase (protoporphyrin-forming) | 2 H(+) + heme b ⇌ Fe(2+) + Protoporphyrin | intracellular | 4.99.1.1 | BMA10229_A1104 or MetaCyc_GJI8_1104_MONOMER | -
5-aminolevulinate hydro-lyase (adding 5-aminolevulinate and cyclizing; porphobilinogen-forming) | H(+) + 2 H2O + porphobilinogen(1-) ⇌ 2 5-aminolevulinate | intracellular | 4.2.1.24 | BMA10229_A1954 or MetaCyc_GJI8_1954_MONOMER | -
Precorrin 8X 11,12-methylmutase | H(+) + precorrin-8X(7-) ⇌ hydrogenobyrinate | intracellular | 5.4.1.2 | BMA10229_A0265 or MetaCyc_GJI8_265_MONOMER | -

Genes: BMA10229_A2571, BMA10229_A2644, BMA10229_A2893, BMA10229_A0794, MetaCyc_GJI8_2571_MONOMER, MetaCyc_GJI8_2644_MONOMER, MetaCyc_GJI8_2893_MONOMER, MetaCyc_GJI8_794_MONOMER, BMA10229_A1016, BMA10229_A1432, MetaCyc_GJI8_1432_MONOMER, BMA10229_A1104, MetaCyc_GJI8_1104_MONOMER, BMA10229_A0275, MetaCyc_GJI8_274_MONOMER, MetaCyc_GJI8_275_MONOMER, BMA10229_0286, MetaCyc_GJI8_3694_MONOMER, BMA10229_A1580, MetaCyc_GJI8_1580_MONOMER, BMA10229_A3001, BMA10229_0334, BMA10229_A2942, BMA10229_A3000, BMA10229_A1954, MetaCyc_GJI8_1954_MONOMER, BMA10229_1272, BMA10229_A2601, MetaCyc_GJI8_2601_MONOMER, BMA10229_0971, MetaCyc_GJI8_4379_MONOMER, BMA10229_A3210, MetaCyc_GJI8_3210_MONOMER, BMA10229_A2943, MetaCyc_GJI8_2943_MONOMER, BMA10229_A0266, BMA10229_A0267, BMA10229_A0259, BMA10229_A0260, BMA10229_A0264, MetaCyc_GJI8_259_MONOMER, BMA10229_A0265, MetaCyc_GJI8_265_MONOMER, BMA10229_A0282, MetaCyc_GJI8_282_MONOMER, BMA10229_A0277, MetaCyc_GJI8_277_MONOMER, BMA10229_A0281, BMA10229_A1194, BMA10229_A2971, MetaCyc_GJI8_2971_MONOMER, MetaCyc_GJI8_1194_MONOMER, MetaCyc_GJI8_281_MONOMER, BMA10229_A2970, MetaCyc_GJI8_2970_MONOMER, BMA10229_A2963, MetaCyc_GJI8_2963_MONOMER, BMA10229_A2964, BMA10229_A2962, MetaCyc_GJI8_2962_MONOMER, BMA10229_A1431, BMA10229_A0912, BMA10229_A2968, BMA10229_A2969, MetaCyc_GJI8_2969_MONOMER, BMA10229_A0262, MetaCyc_GJI8_262_MONOMER, BMA10229_A0280, BMA10229_A0261, MetaCyc_GJI8_912_MONOMER, MetaCyc_GJI8_2968_MONOMER